Inositol phosphate metabolism in an organism or community that the file does not name
Subsystem of SRR9274662.asm1 (Gibbons-Lab/2021_microbiome_course_data), a genome-scale metabolic model of an organism or community that the file does not name. It holds 3 reactions and 2 genes.
The model file names no subsystems; reactions are grouped by the subsystem or pathway that their identifiers have in BiGG, VMH, KEGG or MetaCyc, so a group may be only a fragment of its pathway.

1. Myo Inositol 1 phosphate synthase, EC 5.5.1.4
   D-Glucose 6-phosphate → 1D-myo-Inositol 1-phosphate  (cytosol)
   Genes: k141_63_45

2. 1D-myo-inositol-3-phosphate lyase (isomerizing), EC 5.5.1.4
   D-Glucose 6-phosphate ⇌ 1D-myo-Inositol 3-phosphate  (cytosol)
   Genes: k141_63_45

3. 1D-myo-Inositol 3-phosphate phosphohydrolase, EC 3.1.3.25
   H2O + 1D-myo-Inositol 3-phosphate → Myo-Inositol + Phosphate  (cytosol)
   Genes: k141_94_10

Genes: k141_63_45, k141_94_10